One subsystem of SRR9274708.asm1 (Gibbons-Lab/2021_microbiome_course_data), a genome-scale metabolic model of an organism or community that the file does not name: 8 reactions and 5 genes.
The model file names no subsystems; reactions are grouped by the subsystem or pathway that their identifiers have in BiGG, VMH, KEGG or MetaCyc, so a group may be only a fragment of its pathway.

- H2O + NAD+ + Propanal => 2 H+ + NADH + Propionate (n-C3:0) in the cytosol. Aldehyde dehydrogenase  propanal  NAD, encoded by k141_58_53. MetaNetX MNXR95751.
- Aminoacetaldehyde C2H5NO + H2O + NAD+ => Glycine + 2 H+ + NADH in the cytosol. Aldehyde dehydrogenase  aminoacetaldehyde  NAD, encoded by k141_58_53. MetaNetX MNXR95752.
- H2O + Hexanal + NAD+ => 2 H+ + Hexanoate (n-C6:0) + NADH in the cytosol. Aldehyde dehydrogenase  hexanal  NAD (EC 1.2.1.3, 1.2.1.36, 1.2.1.48, 1.2.1.5), encoded by k141_58_53. MetaNetX MNXR95758.
- L-Arabinose + H+ + NADPH <=> L Arabinitol + NADP+ in the cytosol. Arabinose reductase (EC 1.1.1.2, 1.1.1.21), encoded by k141_4_1. MetaNetX MNXR95911.
- Alpha L Arabinan + 3 H2O => 3 L-Arabinose in the extracellular space. Alpha N arabinofuranosidase, encoded by k141_52_12. MetaNetX MNXR100955.
- 2-Methylcitrate <=> Methylisocitrate in the cytosol. Methyl cis aconitase, no gene assigned. MetaNetX MNXR95385.
- Dextrin + 2 H2O => 2 D-Glucose in the cytosol. Maltodextrin glucosidase  dextrin, encoded by k141_11_3. MetaNetX MNXR101624.
- H+ + L-tartrate => CO2 + (R)-Glycerate in the cytosol. Tartrate decarboxylase (EC 4.1.1.73), encoded by k141_40_49. Rhea 13317, 13318; KEGG R01751; MetaNetX MNXR104719.

Genes: k141_58_53, k141_4_1, k141_52_12, k141_11_3, k141_40_49

Subsystem: Carbohydrates and related molecules